One subsystem of Nocardia_farcinica_IFM_10152_SEED_model (yw595/SEED), a genome-scale metabolic model of Nocardia farcinica IFM 10152: 5 reactions and 4 genes.

1. ATP:L-glutamate 5-phosphotransferase, EC 2.7.2.11
   ATP + L-Glutamate + H+ ⇌ ADP + L-Glutamyl 5-phosphate  (cytosol)
   Genes: peg.1385

2. L-Glutamate-5-semialdehyde:NADP+ 5-oxidoreductase (phosphorylationg), EC 1.2.1.41
   NADPH + L-Glutamyl 5-phosphate → NADP + Phosphate + L-Glutamate5-semialdehyde  (cytosol)
   Genes: peg.1399

3. L-Proline:NAD+ 5-oxidoreductase, EC 1.5.1.2
   NAD + L-Proline ⇌ NADH + H+ + 1-Pyrroline-5-carboxylate  (cytosol)
   Genes: peg.4976

4. L-Proline:NADP+ 5-oxidoreductase, EC 1.5.1.2
   NADP + L-Proline ⇌ NADPH + H+ + 1-Pyrroline-5-carboxylate  (cytosol)
   Genes: peg.4976

5. L-Glutamate:NADP+ oxidoreductase (deaminating), EC 1.4.1.4
   H2O + NADP + L-Glutamate ⇌ NADPH + NH3 + 2-Oxoglutarate + H+  (cytosol)
   Genes: peg.4418

Subsystem: Proline Synthesis